Drug metabolism in Homo sapiens (part 2 of 4)
Subsystem of blankName (saracardoso/Metabolic_Models), a genome-scale metabolic model of Homo sapiens. It holds 572 reactions and 55 genes.

reaction | equation | compartment | EC | gene rule | PMID
3HSMVitr | 3'-hydroxy-simvastatin-lactone form [endoplasmic reticulum] → 3'-hydroxy-simvastatin-lactone form [cytosol] | several | - | - | - Closed in the default model.
conversion of 3-hydroxy simvastatin lactone to acid form | H2O + 3'-hydroxy-simvastatin-lactone form → H+ + 3'-hydroxy-simvastatin-acid form | cytosol | 3.1.1.2 | PON3 | 1976071, 9321523 Closed in the default model.
efflux of 3-hydroxy-simvastatin-acid form into bile | ATP [cytosol] + H2O [cytosol] + 3'-hydroxy-simvastatin-acid form [cytosol] → ADP [cytosol] + H+ [cytosol] + Pi [cytosol] + 3'-hydroxy-simvastatin-acid form [extracellular] | several | - | - | - Closed in the default model.
6HSMVitr | 6'-beta-hydroxy simvastatin lactone [endoplasmic reticulum] → 6'-beta-hydroxy simvastatin lactone [cytosol] | several | - | - | - Closed in the default model.
conversion of 6-beta-hydroxy simvastatin lactone to acid form | H2O + 6'-beta-hydroxy simvastatin lactone → H+ + 6'-beta-hydroxy simvastatin acid | cytosol | 3.1.1.2 | PON3 | 1976071, 9321523 Closed in the default model.
efflux of 6-beta-hydroxy simvastatin acid into bile | ATP [cytosol] + H2O [cytosol] + 6'-beta-hydroxy simvastatin acid [cytosol] → ADP [cytosol] + H+ [cytosol] + Pi [cytosol] + 6'-beta-hydroxy simvastatin acid [extracellular] | several | - | - | - Closed in the default model.
oxidation of simvastatin to 6-exomethylene lactone form | H+ + NADPH + O2 + simvastatin lactone form → 2 H2O + NADP+ + 6'-exomethylene-simvastatin-lactone form | endoplasmic reticulum | 1.14.13.-, 1.14.14.1 | CYP2D6 or CYP3A5 or CYP2C8 or CYP3A4 | 9321523, 9804052, 1976071, 1971563, 15998357, 9217719, 16388406 Closed in the default model.
oxidation of 6-exomethylene simvastatin to 6-beta-hydroxy carboxy simvastatin lactone form | NADPH + 2 O2 + 6'-exomethylene-simvastatin-lactone form → H2O2 + NADP+ + 6'-beta-carboxy-simvastatin-lactone form | endoplasmic reticulum | 1.14.13.-, 1.14.14.1 | CYP2D6 or CYP3A5 or CYP2C8 or CYP3A4 | 9321523, 9804052, 1976071, 1971563, 15998357, 9217719, 16388406 Closed in the default model.
oxidation of 6-exomethylene simvastatin to 6-beta-hydroxy methyl simvastatin | H+ + H2O + NADPH + O2 + 6'-exomethylene-simvastatin-lactone form → H2O2 + NADP+ + 6'-beta-hydroxy-methyl-simvastatin-lactone form | endoplasmic reticulum | 1.14.13.-, 1.14.14.1 | CYP2D6 or CYP3A5 or CYP2C8 or CYP3A4 | 9321523, 9804052, 1976071, 1971563, 15998357, 9217719, 16388406 Closed in the default model.
SMVACIDitr | simvastatin dihydroxy acid form [cytosol] → simvastatin dihydroxy acid form [endoplasmic reticulum] | several | - | - | - Closed in the default model.
glucuronidation of the open acid form of simvastatin | UDP-glucuronate + simvastatin dihydroxy acid form → UDP + simvastatin-acyl-glucuronide | endoplasmic reticulum | 2.4.1.17 | UGT1A1 or UGT1A3 | 11950779
beta-glucuronidation of simvastatin-acyl-glucuronide to simvastatin dihydroxy acid form | H2O + simvastatin-acyl-glucuronide → glucuronate + H+ + simvastatin dihydroxy acid form | endoplasmic reticulum | 3.2.1.31 | GUSB | 11950779
spontaneous conversion of glucuronide to lactone form of simvastatin | simvastatin-acyl-glucuronide → glucuronate + simvastatin lactone form | endoplasmic reticulum | - | - | 11950779 Closed in the default model.
conversion of lactone to acid form of atorvastatin in hepatocytes | H2O + atorvastatin-lactone → H+ + atorvastatin-acid | cytosol | 3.1.1.2 | PON3 | 11038166, 14531725, 11950779 Closed in the default model.
uptake of atorvastatin by enterocytes by MCT1 | H+ [extracellular] + atorvastatin-acid [extracellular] ⇌ H+ [cytosol] + atorvastatin-acid [cytosol] | several | - | SLC16A1 | 10751037, 14695265, 9639576
efflux of atorvastatin acid by P-gp from the enterocytes into lumen | ATP [cytosol] + H2O [cytosol] + atorvastatin-acid [cytosol] → ADP [cytosol] + H+ [cytosol] + Pi [cytosol] + atorvastatin-acid [extracellular] | several | 3.6.3.44 | ABCB1 | 10751037, 15616150
uptake of atorvastatin by enterocytes | HCO3- [cytosol] + atorvastatin-acid [extracellular] → HCO3- [extracellular] + atorvastatin-acid [cytosol] | several | - | SLCO2B1 | - Closed in the default model.
lactonization of atorvastatin in hepatocytes | ATP + atorvastatin-acid → AMP + PPi + atorvastatin-lactone | cytosol | - | - | 11038166, 14531725, 11950779 Closed in the default model.
efflux of atorvastatin lactone by P-gp from the enterocytes into lumen | ATP [cytosol] + H2O [cytosol] + atorvastatin-lactone [cytosol] → ADP [cytosol] + H+ [cytosol] + Pi [cytosol] + atorvastatin-lactone [extracellular] | several | 3.6.3.44 | ABCB1 | 15616150
passive diffusion of atorvastatin lactone into hepatocytes | atorvastatin-lactone [extracellular] → atorvastatin-lactone [cytosol] | several | - | - | 21710988, 14531725 Closed in the default model.
ATVLACitr | atorvastatin-lactone [cytosol] → atorvastatin-lactone [endoplasmic reticulum] | several | - | - | - Closed in the default model.
oxidation of atorvastatin lactone to 2-hydroxy-atorvastatin-lactone in hepatocytes | H+ + NADPH + O2 + atorvastatin-lactone → H2O + NADP+ + 2-hydroxy-atorvastatin-lactone / ortho-hydroxy-atorvastatin lactone | endoplasmic reticulum | 1.14.13.-, 1.14.14.1 | CYP3A5 or CYP3A4 | 14531725, 9804052, 12036392, 15998357, 16388406, 18720283 Closed in the default model.
glucuronidation of 2-hydroxy-atorvastatin-lactone in hepatocytes | UDP-glucuronate + 2-hydroxy-atorvastatin-lactone / ortho-hydroxy-atorvastatin lactone → H+ + UDP + 2-hydroxy-atorvastatin-lactone-glucuronide | endoplasmic reticulum | 2.4.1.17 | UGT1A3 or UGT1A4 | 17470524, 16258024 Closed in the default model.
2HATVLACGLUCitr | 2-hydroxy-atorvastatin-lactone-glucuronide [endoplasmic reticulum] → 2-hydroxy-atorvastatin-lactone-glucuronide [cytosol] | several | - | - | - Closed in the default model.
efflux of 2-hydroxy-atorvastatin-lactone-glucuronide into bile | ATP [cytosol] + H2O [cytosol] + 2-hydroxy-atorvastatin-lactone-glucuronide [cytosol] → ADP [cytosol] + H+ [cytosol] + Pi [cytosol] + 2-hydroxy-atorvastatin-lactone-glucuronide [extracellular] | several | - | ABCC2 or ABCB1 | 17470524, 16258024 Closed in the default model.
oxidation of atorvastatin lactone to 4-hydroxy-atorvastatin-lactone in hepatocytes | H+ + NADPH + O2 + atorvastatin-lactone → H2O + NADP+ + 4-hydroxy-atorvastatin-lactone / para-hydroxy-atorvastatin lactone | endoplasmic reticulum | 1.14.13.-, 1.14.14.1 | CYP3A5 or CYP3A4 | 14531725, 9804052, 12036392, 15998357, 16388406, 18720283 Closed in the default model.
4HATVLACitr | 4-hydroxy-atorvastatin-lactone / para-hydroxy-atorvastatin lactone [endoplasmic reticulum] → 4-hydroxy-atorvastatin-lactone / para-hydroxy-atorvastatin lactone [cytosol] | several | - | - | - Closed in the default model.
conversion of 4-hydroxy-atorvastatin-lactone to its acid form in hepatocytes | H2O + 4-hydroxy-atorvastatin-lactone / para-hydroxy-atorvastatin lactone → H+ + 4-hydroxy-atorvastatin-acid / para-hydroxy-atorvastatin acid | cytosol | 3.1.1.2 | PON3 | 11038166, 14531725, 11950779 Closed in the default model.
efflux of 4-hydroxy-atorvastatin-acid into bile | ATP [cytosol] + H2O [cytosol] + 4-hydroxy-atorvastatin-acid / para-hydroxy-atorvastatin acid [cytosol] → ADP [cytosol] + H+ [cytosol] + Pi [cytosol] + 4-hydroxy-atorvastatin-acid / para-hydroxy-atorvastatin acid [extracellular] | several | - | ABCC2 or ABCB1 | 17470524, 16258024 Closed in the default model.
uptake of 4-hydroxy-atorvastatin-acid into hepatocytes | HCO3- [cytosol] + 4-hydroxy-atorvastatin-acid / para-hydroxy-atorvastatin acid [extracellular] → HCO3- [extracellular] + 4-hydroxy-atorvastatin-acid / para-hydroxy-atorvastatin acid [cytosol] | several | - | SLCO1B1 or SLCO2B1 | - Closed in the default model.
efflux of 4-hydroxy-atorvastatin-acid into portal blood | 4-hydroxy-atorvastatin-acid / para-hydroxy-atorvastatin acid [cytosol] → 4-hydroxy-atorvastatin-acid / para-hydroxy-atorvastatin acid [extracellular] | several | - | - | 14531725, 9804052, 12036392, 18720283 Closed in the default model.
conversion of 4-hydroxy-atorvastatin-lactone to its acid form in hepatocytes | ATP + 4-hydroxy-atorvastatin-acid / para-hydroxy-atorvastatin acid → AMP + PPi + 4-hydroxy-atorvastatin-lactone / para-hydroxy-atorvastatin lactone | cytosol | - | - | 11038166, 14531725, 11950779 Closed in the default model.
efflux of 4-hydroxy-atorvastatin-lactone into bile | ATP [cytosol] + H2O [cytosol] + 4-hydroxy-atorvastatin-lactone / para-hydroxy-atorvastatin lactone [cytosol] → ADP [cytosol] + H+ [cytosol] + Pi [cytosol] + 4-hydroxy-atorvastatin-lactone / para-hydroxy-atorvastatin lactone [extracellular] | several | - | ABCC2 or ABCB1 | 17470524, 16258024 Closed in the default model.
uptake of 4-hydroxy-atorvastatin-lactone into hepatocytes | HCO3- [cytosol] + 4-hydroxy-atorvastatin-lactone / para-hydroxy-atorvastatin lactone [extracellular] → HCO3- [extracellular] + 4-hydroxy-atorvastatin-lactone / para-hydroxy-atorvastatin lactone [cytosol] | several | - | SLCO1B1 or SLCO2B1 | - Closed in the default model.
efflux of 4-hydroxy-atorvastatin-lactone into portal blood | 4-hydroxy-atorvastatin-lactone / para-hydroxy-atorvastatin lactone [cytosol] → 4-hydroxy-atorvastatin-lactone / para-hydroxy-atorvastatin lactone [extracellular] | several | - | - | 14531725, 9804052, 12036392, 18720283 Closed in the default model.
glucuronidation of atorvastatin lactone to atorvastain lactone ether glucuronide (G3) in hepatocytes | UDP-glucuronate + atorvastatin-lactone → H+ + UDP + atorvastatin-lactone-ether-glucuronide / G3 | endoplasmic reticulum | 2.4.1.17 | UGT2B7 or UGT1A1 or UGT1A8 or UGT1A3 or UGT1A4 | 17470524 Closed in the default model.
spontaneous conversion of atorvastain lactone ether glucuronide (G3) to atorvastatin-lactone in hepatocytes | H2O + atorvastatin-lactone-ether-glucuronide / G3 → glucuronate + atorvastatin-lactone | endoplasmic reticulum | - | - | 17470524 Closed in the default model.
ATVACIDitr | atorvastatin-acid [cytosol] → atorvastatin-acid [endoplasmic reticulum] | several | - | - | - Closed in the default model.
oxidation of atorvastatin acid to 2-hydroxy-atorvastatin-acid in hepatocytes | H+ + NADPH + O2 + atorvastatin-acid → H2O + NADP+ + 2-hydroxy-atorvastatin-acid / ortho-hydroxy-atorvastatin acid | endoplasmic reticulum | 1.14.13.-, 1.14.14.1 | CYP3A5 or CYP2C8 or CYP3A4 | 14531725, 9804052, 12036392, 15998357, 16388406, 18720283 Closed in the default model.
glucuronidation of 2-hydroxy-atorvastatin-acid in hepatocytes | UDP-glucuronate + 2-hydroxy-atorvastatin-acid / ortho-hydroxy-atorvastatin acid → UDP + 2-hydroxy-atorvastatin-acyl-glucuronide | endoplasmic reticulum | 2.4.1.17 | UGT1A3 or UGT1A4 | 17470524, 16258024 Closed in the default model.
2HATVACIDGLUCitr | 2-hydroxy-atorvastatin-acyl-glucuronide [endoplasmic reticulum] → 2-hydroxy-atorvastatin-acyl-glucuronide [cytosol] | several | - | - | - Closed in the default model.
efflux of 2-hydroxy-atorvastatin-acyl-glucuronide into bile | ATP [cytosol] + H2O [cytosol] + 2-hydroxy-atorvastatin-acyl-glucuronide [cytosol] → ADP [cytosol] + H+ [cytosol] + Pi [cytosol] + 2-hydroxy-atorvastatin-acyl-glucuronide [extracellular] | several | - | ABCC2 or ABCB1 | 17470524, 16258024 Closed in the default model.
2HATVACIDitr | 2-hydroxy-atorvastatin-acid / ortho-hydroxy-atorvastatin acid [endoplasmic reticulum] → 2-hydroxy-atorvastatin-acid / ortho-hydroxy-atorvastatin acid [cytosol] | several | - | - | - Closed in the default model.
conversion of 2-hydroxy-atorvastatin-acid to its lactone form in hepatocytes | ATP + 2-hydroxy-atorvastatin-acid / ortho-hydroxy-atorvastatin acid → AMP + PPi + 2-hydroxy-atorvastatin-lactone / ortho-hydroxy-atorvastatin lactone | cytosol | - | - | 11038166, 14531725, 11950779 Closed in the default model.
conversion of 2-hydroxy-atorvastatin-lactone to its acid form in hepatocytes | H2O + 2-hydroxy-atorvastatin-lactone / ortho-hydroxy-atorvastatin lactone → H+ + 2-hydroxy-atorvastatin-acid / ortho-hydroxy-atorvastatin acid | cytosol | 3.1.1.2 | PON3 | 11038166, 14531725, 11950779 Closed in the default model.
efflux of 2-hydroxy-atorvastatin-acid into bile | ATP [cytosol] + H2O [cytosol] + 2-hydroxy-atorvastatin-acid / ortho-hydroxy-atorvastatin acid [cytosol] → ADP [cytosol] + H+ [cytosol] + Pi [cytosol] + 2-hydroxy-atorvastatin-acid / ortho-hydroxy-atorvastatin acid [extracellular] | several | - | ABCC2 or ABCB1 | 17470524, 16258024 Closed in the default model.
uptake of 2-hydroxy-atorvastatin-acid into hepatocytes | HCO3- [cytosol] + 2-hydroxy-atorvastatin-acid / ortho-hydroxy-atorvastatin acid [extracellular] → HCO3- [extracellular] + 2-hydroxy-atorvastatin-acid / ortho-hydroxy-atorvastatin acid [cytosol] | several | - | SLCO1B1 or SLCO2B1 | - Closed in the default model.
efflux of 2-hydroxy-atorvastatin-acid into portal blood | 2-hydroxy-atorvastatin-acid / ortho-hydroxy-atorvastatin acid [cytosol] → 2-hydroxy-atorvastatin-acid / ortho-hydroxy-atorvastatin acid [extracellular] | several | - | - | 14531725, 9804052, 12036392, 18720283 Closed in the default model.
efflux of 2-hydroxy-atorvastatin-lactone into bile | ATP [cytosol] + H2O [cytosol] + 2-hydroxy-atorvastatin-lactone / ortho-hydroxy-atorvastatin lactone [cytosol] → ADP [cytosol] + H+ [cytosol] + Pi [cytosol] + 2-hydroxy-atorvastatin-lactone / ortho-hydroxy-atorvastatin lactone [extracellular] | several | - | ABCC2 or ABCB1 | 17470524, 16258024 Closed in the default model.
uptake of 2-hydroxy-atorvastatin-lactone into hepatocytes | HCO3- [cytosol] + 2-hydroxy-atorvastatin-lactone / ortho-hydroxy-atorvastatin lactone [extracellular] → HCO3- [extracellular] + 2-hydroxy-atorvastatin-lactone / ortho-hydroxy-atorvastatin lactone [cytosol] | several | - | SLCO1B1 or SLCO2B1 | - Closed in the default model.
efflux of 2-hydroxy-atorvastatin-lactone into portal blood | 2-hydroxy-atorvastatin-lactone / ortho-hydroxy-atorvastatin lactone [cytosol] → 2-hydroxy-atorvastatin-lactone / ortho-hydroxy-atorvastatin lactone [extracellular] | several | - | - | 14531725, 9804052, 12036392, 18720283 Closed in the default model.
oxidation of atorvastatin acid to 4-hydroxy-atorvastatin-acid in hepatocytes | H+ + NADPH + O2 + atorvastatin-acid → H2O + NADP+ + 4-hydroxy-atorvastatin-acid / para-hydroxy-atorvastatin acid | endoplasmic reticulum | 1.14.13.-, 1.14.14.1 | CYP3A5 or CYP2C8 or CYP3A4 | 14531725, 9804052, 12036392, 15998357, 16388406, 18720283 Closed in the default model.
4HATVACIDitr | 4-hydroxy-atorvastatin-acid / para-hydroxy-atorvastatin acid [endoplasmic reticulum] → 4-hydroxy-atorvastatin-acid / para-hydroxy-atorvastatin acid [cytosol] | several | - | - | - Closed in the default model.
glucuronidation of atorvastatin to atorvastatin acyl glucuronide (G2) in hepatocytes | UDP-glucuronate + atorvastatin-acid → UDP + atorvastatin-acyl-glucuronide / G2 | endoplasmic reticulum | 2.4.1.17 | UGT2B7 or UGT1A1 or UGT1A8 or UGT1A3 or UGT1A4 | 17470524 Closed in the default model.
spontaneous conversion of glucuronide (G2) to lactone form of atorvastatin | atorvastatin-acyl-glucuronide / G2 → glucuronate + atorvastatin-lactone | endoplasmic reticulum | - | - | 17470524 Closed in the default model.
glucuronidation of atorvastatin to atorvastatin ether glucuronide (G1) in hepatocytes | 2 UDP-glucuronate + atorvastatin-acid → 2 H+ + 2 UDP + atorvastatin-ether-glucuronide -G1 | endoplasmic reticulum | 2.4.1.17 | UGT1A9 or UGT1A3 or UGT1A4 | 17470524 Closed in the default model.
spontaneous conversion of atorvastatin ether glucuronide (G1) to atorvastatin-acid | 2 H2O + atorvastatin-ether-glucuronide -G1 → 2 glucuronate + atorvastatin-acid | endoplasmic reticulum | - | - | 17470524 Closed in the default model.
passive diffusion of atorvastatin into enterocytes | atorvastatin-acid [extracellular] → atorvastatin-acid [cytosol] | several | - | - | 21710988, 14531725 Closed in the default model.
efflux of 3-S-hydroxy-pravastatin into bile | ATP [cytosol] + H2O [cytosol] + 3'-S-hydroxy-pravastatin [cytosol] → ADP [cytosol] + H+ [cytosol] + Pi [cytosol] + 3'-S-hydroxy-pravastatin [extracellular] | several | - | ABCC2 or ABCB11 or ABCG2 | 16714062, 17177112 Closed in the default model.
3-hydroxy pravastatin exit into portal blood | 3'-S-hydroxy-pravastatin [cytosol] → 3'-S-hydroxy-pravastatin [extracellular] | several | - | - | 11192473 Closed in the default model.
3HPVSCOAhc | ATP + CoA + 3'-S-hydroxy-pravastatin → AMP + PPi + 3'-S-hydroxy-pravastatin-CoA | cytosol | - | - | -
3HPVSCOAitm | 3'-S-hydroxy-pravastatin-CoA [mitochondria] ⇌ 3'-S-hydroxy-pravastatin-CoA [cytosol] | several | - | - | -
3HPVSCOAitx | 3'-S-hydroxy-pravastatin-CoA [cytosol] → 3'-S-hydroxy-pravastatin-CoA [peroxisome] | several | - | - | - Closed in the default model.
beta oxidation of 3-S-hydroxy-pravastatin-CoA to tetranor-CoA in hepatocytes, peroxisomes | 2 CoA + 2 H2O + 2 NAD+ + O2 + 3'-S-hydroxy-pravastatin-CoA → 2 acetyl-CoA + 2 H+ + 2 H2O2 + 2 NADH + 3'-S-hydroxy-pravastatin-tetranor-CoA | peroxisome | 1.3.3.6, 4.2.1.17, 1.1.1.35, 2.3.1.16 | ACAA1 or EHHADH or HSD17B4 or ACOX1 | 1680649 Closed in the default model.
3HPVSTETCOAitx | 3'-S-hydroxy-pravastatin-tetranor-CoA [peroxisome] → 3'-S-hydroxy-pravastatin-tetranor-CoA [cytosol] | several | - | - | - Closed in the default model.
exit of rosuvastatin into hepatic vein | rosuvastatin [cytosol] → rosuvastatin [extracellular] | several | - | - | 11256847, 14693307 Closed in the default model.
RSVitr | rosuvastatin [cytosol] → rosuvastatin [endoplasmic reticulum] | several | - | - | - Closed in the default model.
demethylation of rosuvastatin in hepatocytes | H+ + NADPH + O2 + 2 SAH + rosuvastatin → H2O2 + NADP+ + 2 SAM + N-desmethyl-rosuvastatin | endoplasmic reticulum | 1.14.13.- | CYP2C9 or CYP2C19 | 14693307, 11256847, 22108655 Closed in the default model.
glucuronidation of rosuvastatin in hepatocytes | 2 UDP-glucuronate + rosuvastatin → 2 UDP + rosuvastatin-glucuronide | endoplasmic reticulum | - | - | 14693307, 11256847, 22108655 Closed in the default model.
spontaneous conversion to rosuvastatin-5S-lactone in hepatocytes | rosuvastatin-glucuronide → 2 glucuronate + rosuvastatin-5S-lactone | endoplasmic reticulum | - | - | 14693307, 11256847, 22108655, 11950779, 15801541 Closed in the default model.
beta-glucuronidase of rosuvastatin-glucuronide in hepatocytes | 2 H2O + rosuvastatin-glucuronide → 2 glucuronate + 2 H+ + rosuvastatin | endoplasmic reticulum | - | - | 14693307, 11256847, 22108655, 11950779, 15801541 Closed in the default model.
efflux of thiomethyl-sulphoxide-acetaminophen-glucuronide into hepatic vein | ATP [cytosol] + H2O [cytosol] + thiomethyl-sulphoxide-acetaminophen-glucuronide [cytosol] → ADP [cytosol] + H+ [cytosol] + Pi [cytosol] + thiomethyl-sulphoxide-acetaminophen-glucuronide [extracellular] | several | - | - | 1026559, 11215692 Closed in the default model.
3ISPVSitr | 3-alpha-iso-pravastatin [endoplasmic reticulum] → 3-alpha-iso-pravastatin [cytosol] | several | - | - | - Closed in the default model.
efflux of 3-alpha-iso-pravastatin into bile | ATP [cytosol] + H2O [cytosol] + 3-alpha-iso-pravastatin [cytosol] → ADP [cytosol] + H+ [cytosol] + Pi [cytosol] + 3-alpha-iso-pravastatin [extracellular] | several | - | ABCC2 or ABCB11 or ABCG2 | 16714062, 17177112 Closed in the default model.
uptake of 3-alpha-iso-pravastatin by hepatocytes | HCO3- [cytosol] + 3-alpha-iso-pravastatin [extracellular] → HCO3- [extracellular] + 3-alpha-iso-pravastatin [cytosol] | several | - | SLCO1B1 or SLCO2B1 | 17177112 Closed in the default model.
3-alpha-iso-pravastatin exit into portal blood | 3-alpha-iso-pravastatin [cytosol] → 3-alpha-iso-pravastatin [extracellular] | several | - | - | 11192473 Closed in the default model.
3OHACMPitr | 3-hydroxy-acetaminophen [cytosol] → 3-hydroxy-acetaminophen [endoplasmic reticulum] | several | - | - | - Closed in the default model.
5OHFVSGLUitr | 5-hydroxy-fluvastatin-glucuronide [cytosol] → 5-hydroxy-fluvastatin-glucuronide [endoplasmic reticulum] | several | - | - | - Closed in the default model.
6CSMVitr | 6'-beta-carboxy-simvastatin-lactone form [cytosol] → 6'-beta-carboxy-simvastatin-lactone form [endoplasmic reticulum] | several | - | - | - Closed in the default model.
6HMSMVitr | 6'-beta-hydroxy-methyl-simvastatin-lactone form [cytosol] → 6'-beta-hydroxy-methyl-simvastatin-lactone form [endoplasmic reticulum] | several | - | - | - Closed in the default model.
6OHFVSitr | 6-hydroxy-fluvastatin [cytosol] → 6-hydroxy-fluvastatin [endoplasmic reticulum] | several | - | - | - Closed in the default model.
6OHFVSGLUitr | 6-hydroxy-fluvastatin-glucuronide [cytosol] → 6-hydroxy-fluvastatin-glucuronide [endoplasmic reticulum] | several | - | - | - Closed in the default model.
AM1ACCSitr | AM1Ac (cyclosporine) [cytosol] → AM1Ac (cyclosporine) [endoplasmic reticulum] | several | - | - | - Closed in the default model.
AM1CGLCitr | AM1c-glucuronide (cyclosporine) [cytosol] → AM1c-glucuronide (cyclosporine) [endoplasmic reticulum] | several | - | - | - Closed in the default model.
CARIBUPGLU_Sitr | S-carboxy ibuprofen glucuronide [cytosol] → S-carboxy ibuprofen glucuronide [endoplasmic reticulum] | several | - | - | - Closed in the default model.
CRVSM31itr | cerivastatin-M31 [cytosol] → cerivastatin-M31 [endoplasmic reticulum] | several | - | - | - Closed in the default model.
DEOXFVSitx | deoxy-fluvastatin-dinor [cytosol] → deoxy-fluvastatin-dinor [peroxisome] | several | - | - | - Closed in the default model.
DESFVSitr | N-desisopropyl-fluvastatin [cytosol] → N-desisopropyl-fluvastatin [endoplasmic reticulum] | several | - | - | - Closed in the default model.
EPOXTACitr | 31-O-Desmethyl,19-Hydroxy,37, 39-Epoxy-tacrolimus [cytosol] → 31-O-Desmethyl,19-Hydroxy,37, 39-Epoxy-tacrolimus [endoplasmic reticulum] | several | - | - | - Closed in the default model.
FVSTETitr | des-isopropyl-dihydro-fluvastatin-tetranor [cytosol] → des-isopropyl-dihydro-fluvastatin-tetranor [endoplasmic reticulum] | several | - | - | - Closed in the default model.
glucuronidation of des-isopropyl-dihydro-fluvastatin-tetranor | UDP-glucuronate + des-isopropyl-dihydro-fluvastatin-tetranor → H+ + UDP + des-isopropyl-dihydro-fluvastatin-tetranor-glucuronide | endoplasmic reticulum | - | - | 8104114 Closed in the default model.
FVSTETGLUitr | des-isopropyl-dihydro-fluvastatin-tetranor-glucuronide [cytosol] → des-isopropyl-dihydro-fluvastatin-tetranor-glucuronide [endoplasmic reticulum] | several | - | - | - Closed in the default model.
GLC3MEACPitr | glucuronide-conjugate of 3-methoxy-acetaminophen [cytosol] → glucuronide-conjugate of 3-methoxy-acetaminophen [endoplasmic reticulum] | several | - | - | - Closed in the default model.
GTACMPitr | glucuronide-thiomethyl-acetaminophen conjugate [cytosol] → glucuronide-thiomethyl-acetaminophen conjugate [endoplasmic reticulum] | several | - | - | - Closed in the default model.
LSTN1GLUCitr | Losartan-N1-glucuronide [cytosol] → Losartan-N1-glucuronide [endoplasmic reticulum] | several | - | - | - Closed in the default model.
LSTNM1itr | Losartan-M1 [cytosol] → Losartan-M1 [endoplasmic reticulum] | several | - | - | - Closed in the default model.
LSTNM2itr | Losartan-M2 [cytosol] → Losartan-M2 [endoplasmic reticulum] | several | - | - | - Closed in the default model.
LSTNM4itr | Losartan-M4 (glucuronide derivative) [cytosol] → Losartan-M4 (glucuronide derivative) [endoplasmic reticulum] | several | - | - | - Closed in the default model.
LSTNM5itr | Losartan-M5 [cytosol] → Losartan-M5 [endoplasmic reticulum] | several | - | - | - Closed in the default model.
NDERSVitr | N-desmethyl-rosuvastatin [cytosol] → N-desmethyl-rosuvastatin [endoplasmic reticulum] | several | - | - | - Closed in the default model.
PTVSTM3itr | pitavastatin-M3 [cytosol] → pitavastatin-M3 [endoplasmic reticulum] | several | - | - | - Closed in the default model.
RSVLACitr | rosuvastatin-5S-lactone [cytosol] → rosuvastatin-5S-lactone [endoplasmic reticulum] | several | - | - | - Closed in the default model.
TMDM3itr | Torasemide-M3 [cytosol] → Torasemide-M3 [endoplasmic reticulum] | several | - | - | - Closed in the default model.
TMDM5itr | Torasemide-M5 [cytosol] → Torasemide-M5 [endoplasmic reticulum] | several | - | - | - Closed in the default model.
TSACMGLUCitr | thiomethyl-sulphoxide-acetaminophen-glucuronide [cytosol] → thiomethyl-sulphoxide-acetaminophen-glucuronide [endoplasmic reticulum] | several | - | - | - Closed in the default model.
H2O2itr | H2O2 [endoplasmic reticulum] ⇌ H2O2 [cytosol] | several | - | - | -
UDPRIBc | H2O + NAD+ + UDP-glucuronate → CO2 + NADH + udp-ribose | cytosol | - | - | - Closed in the default model.
PAPSitr | PAPS [endoplasmic reticulum] → PAPS [cytosol] | several | - | - | - Closed in the default model.
sulphation of acetaminophen in hepatocytes | PAPS + acetaminophen/paracetamol → H+ + PAP + sulphate-conjugate-acetaminophen | cytosol | 2.8.2.1 | SULT1A1 | 2088871, 11535246, 9194521, 11215692 Closed in the default model.
efflux of acetaminophen-sulphate into hepatic vein | ATP [cytosol] + H2O [cytosol] + sulphate-conjugate-acetaminophen [cytosol] → ADP [cytosol] + H+ [cytosol] + Pi [cytosol] + sulphate-conjugate-acetaminophen [extracellular] | several | - | ABCC3 or ABCC4 | 17640958 Closed in the default model.
conjugation of cyclosporine with sulphate for excretion in hepatocytes | PAPS + cyclosporine → H+ + PAP + cyclosporine-sulphate | cytosol | - | - | 8361996 Closed in the default model.
efflux of cyclosporine-sulphate into bile | ATP [cytosol] + H2O [cytosol] + cyclosporine-sulphate [cytosol] → ADP [cytosol] + H+ [cytosol] + Pi [cytosol] + cyclosporine-sulphate [extracellular] | several | - | - | 8361996, 8595701, 3276417, 1788988 Closed in the default model.
efflux of cyclosporine-sulphate into hepatic vein | cyclosporine-sulphate [cytosol] → cyclosporine-sulphate [extracellular] | several | - | - | 8361996, 8595701, 3276417, 1788988 Closed in the default model.
sulphation of thiomethyl-acetaminophen conjugate in hepatocytes | PAPS + thiomethyl-conjugate-acetaminophen → H+ + PAP + sulphate-conjugate of thiomethyl-acetaminophen | cytosol | - | - | 1026559 Closed in the default model.
efflux of sulphate-thiomethyl-acetaminophen conjugate into hepatic vein | ATP [cytosol] + H2O [cytosol] + sulphate-conjugate of thiomethyl-acetaminophen [cytosol] → ADP [cytosol] + H+ [cytosol] + Pi [cytosol] + sulphate-conjugate of thiomethyl-acetaminophen [extracellular] | several | - | - | 1026559, 11215692 Closed in the default model.
sulphation of thiomethyl-sulphoxide-conjugate of acetaminophen in hepatocytes | PAPS + thiomethyl-sulphoxide-conjugate-acetaminophen → H+ + PAP + thiomethyl-sulphoxide-acetaminophen-sulphate | cytosol | - | - | 1026559 Closed in the default model.
efflux of thiomethyl-sulphoxide-acetaminophen-sulphate into hepatic vein | ATP [cytosol] + H2O [cytosol] + thiomethyl-sulphoxide-acetaminophen-sulphate [cytosol] → ADP [cytosol] + H+ [cytosol] + Pi [cytosol] + thiomethyl-sulphoxide-acetaminophen-sulphate [extracellular] | several | - | - | 1026559, 11215692 Closed in the default model.
oxidation of tacrolimus in hepatocytes | H+ + NADPH + O2 + Tacrolimus → H2O + NADP+ + 12-HT or M-VI, 12-hydroxy tacrolimus | endoplasmic reticulum | 1.14.13.-, 1.14.14.1 | CYP3A5 or CYP3A4 | 16501005, 12190331, 7536652, 1382896, 17965516 Closed in the default model.
12HTACRitr | 12-HT or M-VI, 12-hydroxy tacrolimus [endoplasmic reticulum] → 12-HT or M-VI, 12-hydroxy tacrolimus [cytosol] | several | - | - | - Closed in the default model.
efflux of 12-hydroxy tacrolimus into intestinal lumen by ABC transporter | ATP [cytosol] + H2O [cytosol] + 12-HT or M-VI, 12-hydroxy tacrolimus [cytosol] → ADP [cytosol] + H+ [cytosol] + Pi [cytosol] + 12-HT or M-VI, 12-hydroxy tacrolimus [extracellular] | several | - | - | 12190331 Closed in the default model.
exit of 12-hydroxy tacrolimus into portal blood | 12-HT or M-VI, 12-hydroxy tacrolimus [cytosol] → 12-HT or M-VI, 12-hydroxy tacrolimus [extracellular] | several | - | - | 12676880, 8732283, 12676880 Closed in the default model.
demethylation of 13-O-desmethyl-tacrolimus to 13,31-O-Didesmethyl-tacrolimus in hepatocytes | H+ + SAH + 13-O-desmethyl tacrolimus, 13-DMT or M-I → SAM + 13,31-O-Didesmethyl-tacrolimus | endoplasmic reticulum | - | - | 12190331, 7536652, 17965516 Closed in the default model.
13HTACRitr | 13,31-O-Didesmethyl-tacrolimus [endoplasmic reticulum] → 13,31-O-Didesmethyl-tacrolimus [cytosol] | several | - | - | - Closed in the default model.
efflux of 13,31-O-Didesmethyl-tacrolimus into bile | ATP [cytosol] + H2O [cytosol] + 13,31-O-Didesmethyl-tacrolimus [cytosol] → ADP [cytosol] + H+ [cytosol] + Pi [cytosol] + 13,31-O-Didesmethyl-tacrolimus [extracellular] | several | - | - | 10348790, 17965516, 12190331, 7534100 Closed in the default model.
exit of 13,31-O-Didesmethyl-tacrolimus into hepatic vein | 13,31-O-Didesmethyl-tacrolimus [cytosol] → 13,31-O-Didesmethyl-tacrolimus [extracellular] | several | - | - | 10348790, 17965516, 12190331, 7534100 Closed in the default model.
demethylation of 31-O-desmethyl-tacrolimus to 13,31-O-Didesmethyl-tacrolimus in hepatocytes | H+ + SAH + 31-DMT or M-II, 31-O-desmethyl tacrolimus → SAM + 13,31-O-Didesmethyl-tacrolimus | endoplasmic reticulum | - | - | 12190331, 7536652, 17965516 Closed in the default model.
demthylation of tacrolimus to 13-O-desmethyl tacrolimus in hepatocytes | H+ + SAH + Tacrolimus → SAM + 13-O-desmethyl tacrolimus, 13-DMT or M-I | endoplasmic reticulum | - | - | 16501005, 12190331, 7536652, 1382896 Closed in the default model.
demthylation of 13-O-desmethyl tacrolimus to 13,15-O-didesmethyl tacrolimus in hepatocytes | H+ + SAH + 13-O-desmethyl tacrolimus, 13-DMT or M-I → SAM + 13,15-O-didesmethyl tacrolimus | endoplasmic reticulum | - | - | 16501005, 12190331, 7536652, 1382896 Closed in the default model.
1513TACRitr | 13,15-O-didesmethyl tacrolimus [endoplasmic reticulum] → 13,15-O-didesmethyl tacrolimus [cytosol] | several | - | - | - Closed in the default model.
efflux of 13,15-O-didesmethyl tacrolimus into intestinal lumen by ABC transporter | ATP [cytosol] + H2O [cytosol] + 13,15-O-didesmethyl tacrolimus [cytosol] → ADP [cytosol] + H+ [cytosol] + Pi [cytosol] + 13,15-O-didesmethyl tacrolimus [extracellular] | several | - | - | 12190331 Closed in the default model.
exit of 13,15-O-didesmethyl tacrolimus into portal blood | 13,15-O-didesmethyl tacrolimus [cytosol] → 13,15-O-didesmethyl tacrolimus [extracellular] | several | - | - | 12676880, 8732283, 12676880 Closed in the default model.
13DMTitr | 13-O-desmethyl tacrolimus, 13-DMT or M-I [endoplasmic reticulum] → 13-O-desmethyl tacrolimus, 13-DMT or M-I [cytosol] | several | - | - | - Closed in the default model.
efflux of 13-O-desmethyl tacrolimus into intestinal lumen by ABC transporter | ATP [cytosol] + H2O [cytosol] + 13-O-desmethyl tacrolimus, 13-DMT or M-I [cytosol] → ADP [cytosol] + H+ [cytosol] + Pi [cytosol] + 13-O-desmethyl tacrolimus, 13-DMT or M-I [extracellular] | several | - | - | 12190331 Closed in the default model.
exit of 13-O-desmethyl tacrolimus into portal blood | 13-O-desmethyl tacrolimus, 13-DMT or M-I [cytosol] → 13-O-desmethyl tacrolimus, 13-DMT or M-I [extracellular] | several | - | - | 12676880, 8732283, 12676880 Closed in the default model.
oxidation of 4-OH-midazolam to 1,4-Dihydroxy-midazolam in hepatocytes | H+ + NADPH + O2 + 4-OH-midazolam → H2O + NADP+ + 1,4-Dihydroxy-midazolam | endoplasmic reticulum | 1.14.13.-, 1.14.14.1 | CYP3A5 or CYP3A4 | 8689807, 3196361, 8185679, 18256203, 17635335 Closed in the default model.